I48 (AGStecher/OMM12-Resource): C4 photosynthetic carbon assimilation cycle, NAD-ME type
Organism: Bacteroides caecimuris
14 reactions and 11 genes.

reaction | equation | compartment | EC | gene rule | PMID
carbonate hydro-lyase (carbon-dioxide-forming) | H+ + H2CO3 ⇌ CO2 + H2O | cytosol | 4.2.1.1 | QQR18655_1 and QQR18656_1 and QQR18661_1 and QQR18662_1 | -
(S)-malate:NAD+ oxidoreductase (decarboxylating) | NAD + L-Malate → CO2 + Pyruvate + NADH | cytosol | 1.1.1.38 | QQR16707_1 | -
ATP:pyruvate,phosphate phosphotransferase | Pyruvate + ATP + Phosphate → 2 H+ + AMP + PPi + Phosphoenolpyruvate | cytosol | 2.7.9.1 | QQR17340_1 | -
phosphate:oxaloacetate carboxy-lyase (adding phosphate;phosphoenolpyruvate-forming) | CO2 + H2O + Phosphoenolpyruvate → H+ + Phosphate + Oxaloacetate | cytosol | 4.1.1.31 | - | -
oxaloacetate carboxy-lyase (pyruvate-forming) | H+ + Oxaloacetate → CO2 + Pyruvate | cytosol | 1.1.1.40 | QQR16823_1 or QQR16829_1 or QQR16707_1 | -
L-Alanine:2-oxoglutarate aminotransferase | 2-Oxoglutarate + L-Alanine ⇌ Pyruvate + L-Glutamate | cytosol | 2.6.1.2 | QQR18728_1 | -
L-Aspartate:2-oxoglutarate aminotransferase | 2-Oxoglutarate + L-Aspartate ⇌ L-Glutamate + Oxaloacetate | cytosol | 2.6.1.1 | QQR16427_1 | -
L-Phenylalanine:2-oxoglutarate aminotransferase | 2-Oxoglutarate + L-Phenylalanine ⇌ L-Glutamate + Phenylpyruvate | cytosol | 2.6.1.1, 2.6.1.57, 2.6.1.27 | QQR16427_1 or QQR18728_1 | -
L-Tyrosine:2-oxoglutarate aminotransferase | 2-Oxoglutarate + L-Tyrosine ⇌ L-Glutamate + p-hydroxyphenylpyruvate | cytosol | 2.6.1.1 | QQR16427_1 or QQR18728_1 | -
L-Cysteine:2-oxoglutarate aminotransferase | 2-Oxoglutarate + L-Cysteine ⇌ L-Glutamate + Mercaptopyruvate | cytosol | 2.6.1.1 | QQR16427_1 | -
L-Cysteate:2-oxoglutarate aminotransferase | 2-Oxoglutarate + L-Cysteate ⇌ L-Glutamate + 3-Sulfopyruvate | cytosol | 2.6.1.1 | QQR16427_1 | -
3-Sulfino-L-alanine:2-oxoglutarate aminotransferase | 2-Oxoglutarate + 3-Sulfinoalanine ⇌ L-Glutamate + 3-Sulfinopyruvate | cytosol | 2.6.1.1 | QQR16427_1 | -
L-erythro-4-Hydroxyglutamate:2-oxoglutarate aminotransferase | 2-Oxoglutarate + (2S,4R)-2-amino-4-hydroxypentanedioate ⇌ L-Glutamate + (2R)-2-hydroxy-4-oxopentanedioate | cytosol | 2.6.1.1 | QQR16427_1 | -
(S)-malate:NAD+ oxidoreductase | NAD + L-Malate ⇌ H+ + NADH + Oxaloacetate | cytosol | 1.1.1.37 | QQR18747_1 | -

Genes: QQR18655_1, QQR18656_1, QQR18661_1, QQR18662_1, QQR17340_1, QQR16707_1, QQR16823_1, QQR16829_1, QQR18728_1, QQR18747_1, QQR16427_1